Cardiolipin Biosynthesis CL(a-13:0/i-16:0/a-13:0/a-17:0) (SMP0046566, PW047472)

Organism: Homo sapiens
Category: Disease

Summary
Cardiolipin (CL) is an important component of the inner mitochondrial membrane where it constitutes about 20% of the total lipid composition. It is essential for the optimal function of numerous enzymes that are involved in mitochondrial energy metabolism. (Wikipedia) Cardiolipin biosynthesis occurs mainly in the mitochondria, but there also exists an alternative synthesis route for CDP-diacylglycerol that takes place in the endoplasmic reticulum. This second route may supplement this pathway. All membrane-localized enzymes are coloured dark green in the image. First, dihydroxyacetone phosphate (or glycerone phosphate) from glycolysis is used by the cytosolic enzyme glycerol-3-phosphate dehydrogenase [NAD(+)] to synthesize sn-glycerol 3-phosphate. Second, the mitochondrial outer membrane enzyme glycerol-3-phosphate acyltransferase esterifies an acyl-group to the sn-1 position of sn-glycerol 3-phosphate to form 1-acyl-sn-glycerol 3-phosphate (lysophosphatidic acid or LPA). Third, the enzyme 1-acyl-sn-glycerol-3-phosphate acyltransferase converts LPA into phosphatidic acid (PA or 1,2-diacyl-sn-glycerol 3-phosphate) by esterifying an acyl-group to the sn-2 position of the glycerol backbone. PA is then transferred to the inner mitochondrial membrane to continue cardiolipin synthesis. Fourth, magnesium-dependent phosphatidate cytidylyltransferase catalyzes the conversion of PA into CDP-diacylglycerol. Fifth, CDP-diacylglycerol--glycerol-3-phosphate 3-phosphatidyltransferase synthesizes phosphatidylglycerophosphate (PGP). Sixth, phosphatidylglycerophosphatase and protein-tyrosine phosphatase dephosphorylates PGP to form phosphatidylglycerol (PG). Last, cardiolipin synthase catalyzes the synthesis of cardiolipin by transferring a phosphatidyl group from a second CDP-diacylglycerol to PG. It requires a divalent metal cation cofactor. Newly synthesized cardiolipins undergo remodeling, a process carried out by the enzyme tafazzin. A mutated tafazzin gene disrupts this post-synthetic remodeling and causes Barth syndrome (BTHS), an X-linked human disease (PMID: 16973164). BTHS patients seem to lack acyl specificity and consequently, many potential cardiolipin species can exist (PMID: 16226238).

Proteins
Phosphatidate cytidylyltransferase 2 (CDS2, O95674); Cardiolipin synthase (CRLS1, Q9UJA2); CDP-diacylglycerol--glycerol-3-phosphate 3-phosphatidyltransferase, mitochondrial (PGS1, Q32NB8); Glycerol-3-phosphate acyltransferase 1, mitochondrial (GPAM, Q9HCL2); Glycerol-3-phosphate dehydrogenase [NAD(+)], cytoplasmic (GPD1, P21695); Phosphatidylglycerophosphatase and protein-tyrosine phosphatase 1 (PTPMT1, Q8WUK0); 1-acyl-sn-glycerol-3-phosphate acyltransferase epsilon (AGPAT5, Q9NUQ2)

Metabolites
Anteisotridecanoyl-CoA; CDP-DG(a-13:0/a-17:0); CDP-DG(a-13:0/i-16:0); CL(a-13:0/i-16:0/a-13:0/a-17:0); Coenzyme A; Cytidine monophosphate; Cytidine triphosphate; Dihydroxyacetone phosphate; Glycerol 3-phosphate; Hydrogen Ion; Isohexadecanoyl-CoA; LPA(a-13:0/0:0); NAD; NADH; PA(a-13:0/i-16:0); PG(a-13:0/i-16:0); PGP(a-13:0/i-16:0); Phosphate; Pyrophosphate; Water

Steps
1. NADH + Dihydroxyacetone phosphate + Hydrogen Ion => NAD + Glycerol 3-phosphate; catalyst: Glycerol-3-phosphate dehydrogenase [NAD(+)], cytoplasmic (GPD1)
2. Anteisotridecanoyl-CoA + Glycerol 3-phosphate => Coenzyme A + LPA(a-13:0/0:0); catalyst: Glycerol-3-phosphate acyltransferase 1, mitochondrial (GPAM)
3. Isohexadecanoyl-CoA + LPA(a-13:0/0:0) => Coenzyme A + PA(a-13:0/i-16:0); catalyst: 1-acyl-sn-glycerol-3-phosphate acyltransferase epsilon (AGPAT5)
4. Cytidine triphosphate + PA(a-13:0/i-16:0) => CDP-DG(a-13:0/i-16:0) + Pyrophosphate; catalyst: Phosphatidate cytidylyltransferase 2 (CDS2); EC 2.7.7.41
5. CDP-DG(a-13:0/i-16:0) + Glycerol 3-phosphate => Cytidine monophosphate + PGP(a-13:0/i-16:0); catalyst: CDP-diacylglycerol--glycerol-3-phosphate 3-phosphatidyltransferase, mitochondrial (PGS1); EC 2.7.8.5
6. Water + PGP(a-13:0/i-16:0) => Phosphate + PG(a-13:0/i-16:0); catalyst: Phosphatidylglycerophosphatase and protein-tyrosine phosphatase 1 (PTPMT1)
7. CDP-DG(a-13:0/a-17:0) + PG(a-13:0/i-16:0) => Cytidine monophosphate + CL(a-13:0/i-16:0/a-13:0/a-17:0); catalyst: Cardiolipin synthase (CRLS1)

Linked pathways
Glycolysis via Dihydroxyacetone phosphate

References
PMID 16678169, PMID 21173190, PMID 22409430, PMID 18238778, PMID 16460752, PMID 24549054, PMID 7772607, PMID 14702039, PMID 17974005